One subsystem of Path2Models BMID000000142511, a genome-scale metabolic model of Escherichia coli (strain ATCC 9637 / CCM 2024 / DSM 1116 / NCIMB 8666 / NRRL B-766 / W): 24 reactions and 32 genes.
The model assigns no subsystems; reactions are grouped by the KEGG pathway of their KEGG reaction, so a group may be only a fragment of its pathway. Arrows are two-way because the pipeline did not curate directions.

1. L-aspartate:oxygen oxidoreductase, EC 1.4.3.16
   H(+) + hydrogen peroxide + Iminoaspartate <=> dioxygen + L-aspartate(1-)  (intracellular)
   Genes: WFL_13715 or MetaCyc_GJE5_2799_MONOMER

2. L-aspartate:NADP+ oxidoreductase (deaminating), EC 1.4.1.21
   H(+) + H(+) + Iminoaspartate + NADPH <=> L-aspartate(1-) + NADP(+)  (intracellular)
   Genes: WFL_13715

3. L-aspartate:NAD+ oxidoreductase (deaminating), EC 1.4.1.21
   H(+) + H(+) + NADH(2-) + Iminoaspartate <=> L-aspartate(1-) + NAD(+)  (intracellular)
   Genes: WFL_13715

4. deamido-NAD+:ammonia ligase (AMP-forming), EC 6.3.1.5, 6.3.5.1
   H(+) + diphosphate(3-) + AMP + NAD(+) <=> NH4(+) + ATP + deamido-NAD(2-)  (intracellular)
   Genes: WFL_09360 or MetaCyc_GJE5_1906_MONOMER

5. Deamino-NAD+ nucleotidohydrolase, EC 3.6.1.22, 3.6.1.9
   H2O + deamido-NAD(2-) <=> 2 H(+) + AMP + nicotinate beta-D-ribonucleotide  (intracellular)
   Genes: WFL_21195

6. Nicotinate-nucleotide:pyrophosphate phosphoribosyltransferase (carboxylating), EC 2.4.2.19
   2 H(+) + 5-phosphoribosyl diphosphate + quinolinate(2-) <=> diphosphate(3-) + CO(2) + nicotinate beta-D-ribonucleotide  (intracellular)
   Genes: WFL_00520 or MetaCyc_GJE5_106_MONOMER

7. Nicotinate D-ribonucleotide phosphohydrolase, EC 3.1.3.5
   nicotinate beta-D-ribonucleotide + H2O <=> beta-D-ribosylnicotinate + phosphate  (intracellular)
   Genes: WFL_02740 or WFL_12135 or WFL_14405 or WFL_22560 or WFL_23055

8. Nicotinate D-ribonucleoside:orthophosphate ribosyltransferase, EC 2.4.2.1
   H(+) + nicotinate + alpha-D-ribose 1-phosphate(2-) <=> beta-D-ribosylnicotinate + phosphate  (intracellular)
   Genes: WFL_23115

9. ATP:nicotinamide-nucleotide adenylyltransferase, EC 2.7.7.1, 2.7.7.18
   H(+) + nicotinate beta-D-ribonucleotide + ATP <=> diphosphate(3-) + deamido-NAD(2-)  (intracellular)
   Genes: WFL_03445 or MetaCyc_GJE5_692_MONOMER

10. Deamido-NAD+:L-glutamine amido-ligase (AMP-forming), EC 6.3.1.5, 6.3.5.1
   H2O + ATP + deamido-NAD(2-) + L-glutamine zwitterion <=> H(+) + diphosphate(3-) + AMP + NAD(+) + L-glutamate  (intracellular)
   Genes: WFL_09360

11. NAD+ phosphohydrolase, EC 3.6.1.22, 3.6.1.9, 6.5.1.2
   H2O + NAD(+) <=> 2 H(+) + AMP + beta-nicotinamide D-ribonucleotide  (intracellular)
   Genes: WFL_21195 or MetaCyc_GJE5_4343_MONOMER

12. ATP:nicotinamide-nucleotide adenylyltransferase, EC 2.7.7.1, 2.7.7.18
   H(+) + ATP + beta-nicotinamide D-ribonucleotide <=> diphosphate(3-) + NAD(+)  (intracellular)
   Genes: WFL_03445 or MetaCyc_GJE5_4737_MONOMER

13. ATP:NAD+ 2'-phosphotransferase, EC 2.7.1.23
   H(+) + NADP(+) + ADP <=> ATP + NAD(+)  (intracellular)
   Genes: WFL_13890 or WFL_08655 or WFL_08660 or WFL_21065 or MetaCyc_GJE5_2838_MONOMER

14. NADPH:NAD+ oxidoreductase, EC 1.6.1.1, 1.6.1.2
   NADPH + NAD(+) <=> NADH(2-) + NADP(+)  (intracellular)
   Genes: WFL_21065 or WFL_08655 or WFL_08660 or WFL_13890 or MetaCyc_GJE5_1764_MONOMER or MetaCyc_GJE5_1765_MONOMER or MetaCyc_GJE5_4309_MONOMER

15. NADP+ 2'-phosphohydrolase, EC 3.1.3.-
   H2O + NADP(+) <=> NAD(+) + phosphate  (intracellular)

16. NAD nucleosidase, mitochondrial, EC 3.2.2.5, 3.2.2.6, 3.5.1.-
   H2O + NAD(+) <=> H(+) + nicotinamide + ADP-D-ribose  (intracellular)

17. Nicotinamide amidohydrolase, EC 3.5.1.19
   H2O + nicotinamide <=> NH4(+) + nicotinate  (intracellular)
   Genes: WFL_09505 or MetaCyc_GJE5_679_MONOMER

18. Nicotinate D-ribonucleotide:diphosphate phosphoribosyltransferase, EC 2.4.2.11
   H(+) + nicotinate + 5-phosphoribosyl diphosphate <=> diphosphate(3-) + nicotinate beta-D-ribonucleotide  (intracellular)
   Genes: WFL_05070 or MetaCyc_GJE5_1038_MONOMER

19. Nicotinamide-D-ribonucleotide amidohydrolase, EC 3.5.1.42
   H2O + beta-nicotinamide D-ribonucleotide <=> NH4(+) + nicotinate beta-D-ribonucleotide  (intracellular)
   Genes: MetaCyc_GJE5_2895_MONOMER

20. N-Ribosylnicotinamide:orthophosphate ribosyltransferase, EC 2.4.2.1
   H(+) + nicotinamide + alpha-D-ribose 1-phosphate(2-) <=> beta-nicotinamide D-riboside + phosphate  (intracellular)
   Genes: WFL_23115

21. Nicotinamide ribonucleotide phosphohydrolase, EC 3.1.3.5
   H2O + beta-nicotinamide D-ribonucleotide <=> beta-nicotinamide D-riboside + phosphate  (intracellular)
   Genes: WFL_02740 or WFL_12135 or WFL_14405 or WFL_22560 or WFL_23055

22. ATP:N-ribosylnicotinamide 5'-phosphotransferase, EC 2.7.1.22
   H(+) + beta-nicotinamide D-ribonucleotide + ADP <=> beta-nicotinamide D-riboside + ATP  (intracellular)
   Genes: MetaCyc_GJE5_4737_MONOMER

23. Nicotinamide D-ribonucleotide phosphoribohydrolase, EC 3.2.2.14
   H2O + beta-nicotinamide D-ribonucleotide <=> H(+) + nicotinamide + D-ribose 5-phosphate  (intracellular)

24. glycerone phosphate:iminosuccinate alkyltransferase (cyclizing), EC 2.5.1.72
   Iminoaspartate + glycerone phosphate <=> 2 H2O + quinolinate(2-) + phosphate  (intracellular)
   Genes: WFL_03900 or MetaCyc_GJE5_804_MONOMER

Subsystem: Nicotinate and nicotinamide metabolism